A KEGG organism pathway
Organism: Yersinia pseudotuberculosis MD67 (Prokaryotes > Bacteria > Enterobacteria > Yersinia)
Derived from the reference map by orthology, which does not show that the pathway is active here.

## Reaction sequence 1
1) Acetyl-CoA + Oxaloacetate <=> Citrate. Citrate + CoA <=> Acetyl-CoA + H2O + Oxaloacetate (R00351, EC 2.3.3.1). Catalysed by citrate synthase: gltA (BZ21_395).
2) Citrate <=> Isocitrate. Citrate <=> cis-Aconitate + H2O (R01325, EC 4.2.1.3). Catalysed by aconitate hydratase 2 / 2-methylisocitrate dehydratase: acnB (BZ21_4100); aconitate hydratase A / 2-methylisocitrate dehydratase: acnA (BZ21_1423). Then: Isocitrate <=> cis-Aconitate + H2O (R01900, EC 4.2.1.3). Catalysed by aconitate hydratase 2 / 2-methylisocitrate dehydratase: acnB; aconitate hydratase A / 2-methylisocitrate dehydratase: acnA. Alternatively: Citrate <=> Isocitrate (R01324, EC 4.2.1.3). Catalysed by aconitate hydratase 2 / 2-methylisocitrate dehydratase: acnB; aconitate hydratase A / 2-methylisocitrate dehydratase: acnA.
3) Isocitrate => 2-Oxoglutarate. Isocitrate + NADP+ <=> Oxalosuccinate + NADPH + H+ (R01899, EC 1.1.1.42). Catalysed by isocitrate dehydrogenase: icd (BZ21_1719). Then: Oxalosuccinate <=> 2-Oxoglutarate + CO2 (R00268, EC 1.1.1.42). Catalysed by isocitrate dehydrogenase: icd. Alternatively: Isocitrate + NADP+ <=> 2-Oxoglutarate + CO2 + NADPH + H+ (R00267, EC 1.1.1.42). Catalysed by isocitrate dehydrogenase: icd.
4) 2-Oxoglutarate + Enzyme N6-(lipoyl)lysine => [Dihydrolipoyllysine-residue succinyltransferase] S-succinyldihydrolipoyllysine. 2-Oxoglutarate + Thiamin diphosphate <=> 3-Carboxy-1-hydroxypropyl-ThPP + CO2 (R00621, EC 1.2.4.2). Catalysed by 2-oxoglutarate dehydrogenase E1 component: sucA (BZ21_400). Then: 3-Carboxy-1-hydroxypropyl-ThPP + Enzyme N6-(lipoyl)lysine <=> [Dihydrolipoyllysine-residue succinyltransferase] S-succinyldihydrolipoyllysine + Thiamin diphosphate (R03316, EC 1.2.4.2). Catalysed by 2-oxoglutarate dehydrogenase E1 component: sucA. Alternatively: 2-Oxoglutarate + Enzyme N6-(lipoyl)lysine <=> [Dihydrolipoyllysine-residue succinyltransferase] S-succinyldihydrolipoyllysine + CO2 (R01700, EC 1.2.4.2). Catalysed by 2-oxoglutarate dehydrogenase E1 component: sucA.
5) [Dihydrolipoyllysine-residue succinyltransferase] S-succinyldihydrolipoyllysine <=> Succinyl-CoA + Enzyme N6-(dihydrolipoyl)lysine. Succinyl-CoA + Enzyme N6-(dihydrolipoyl)lysine <=> CoA + [Dihydrolipoyllysine-residue succinyltransferase] S-succinyldihydrolipoyllysine (R02570, EC 2.3.1.61). Catalysed by 2-oxoglutarate dehydrogenase E2 component (dihydrolipoamide succinyltransferase): sucB (BZ21_401).
6) Enzyme N6-(dihydrolipoyl)lysine <=> Enzyme N6-(lipoyl)lysine. Enzyme N6-(dihydrolipoyl)lysine + NAD+ <=> Enzyme N6-(lipoyl)lysine + NADH + H+ (R07618, EC 1.8.1.4). Catalysed by dihydrolipoyl dehydrogenase: BZ21_3460, lpdA (BZ21_4099).
7) Succinyl-CoA <=> Succinate. ATP + Succinate + CoA <=> ADP + Orthophosphate + Succinyl-CoA (R00405, EC 6.2.1.5). Catalysed by succinyl-CoA synthetase alpha subunit: sucD (BZ21_403); succinyl-CoA synthetase beta subunit: sucC (BZ21_402).
8) Succinate <=> Fumarate. Quinone + Succinate <=> Hydroquinone + Fumarate (R02164, EC 1.3.5.1). Catalysed by succinate dehydrogenase flavoprotein subunit: sdhA (BZ21_398); succinate dehydrogenase iron-sulfur subunit: sdhB (BZ21_399); succinate dehydrogenase cytochrome b subunit: sdhC (BZ21_396); succinate dehydrogenase membrane anchor subunit: sdhD (BZ21_397); succinate dehydrogenase flavoprotein subunit: frdA (BZ21_3783); succinate dehydrogenase iron-sulfur subunit: frdB (BZ21_3782); succinate dehydrogenase subunit C: frdC (BZ21_3781); succinate dehydrogenase subunit D: frdD (BZ21_3780).
9) Fumarate <=> (S)-Malate. (S)-Malate <=> Fumarate + H2O (R01082, EC 4.2.1.2). Catalysed by fumarate hydratase, class I: fumA (BZ21_4179); fumarate hydratase, class II: fumC (BZ21_1468).
10) (S)-Malate <=> Oxaloacetate. (S)-Malate + NAD+ <=> Oxaloacetate + NADH + H+ (R00342, EC 1.1.1.37). Catalysed by malate dehydrogenase: mdh (BZ21_3834).

## Reaction sequence 2
1) Pyruvate + Thiamin diphosphate => 2-(alpha-Hydroxyethyl)thiamine diphosphate. Pyruvate + Thiamin diphosphate <=> 2-(alpha-Hydroxyethyl)thiamine diphosphate + CO2 (R00014, EC 1.2.4.1). Catalysed by pyruvate dehydrogenase E1 component: aceE (BZ21_4097).
2) 2-(alpha-Hydroxyethyl)thiamine diphosphate + Enzyme N6-(lipoyl)lysine <=> [Dihydrolipoyllysine-residue acetyltransferase] S-acetyldihydrolipoyllysine + Thiamin diphosphate (R03270, EC 1.2.4.1). Catalysed by pyruvate dehydrogenase E1 component: aceE.
3) [Dihydrolipoyllysine-residue acetyltransferase] S-acetyldihydrolipoyllysine <=> Acetyl-CoA + Enzyme N6-(dihydrolipoyl)lysine. Acetyl-CoA + Enzyme N6-(dihydrolipoyl)lysine <=> CoA + [Dihydrolipoyllysine-residue acetyltransferase] S-acetyldihydrolipoyllysine (R02569, EC 2.3.1.12). Catalysed by pyruvate dehydrogenase E2 component (dihydrolipoyllysine-residue acetyltransferase): aceF (BZ21_4098).
* Alternative to steps 1-3: Pyruvate => Acetyl-CoA. Pyruvate + CoA + NAD+ <=> Acetyl-CoA + CO2 + NADH + H+ (R00209, EC 1.2.1.104). Catalysed by pyruvate dehydrogenase E1 component: aceE; dihydrolipoyl dehydrogenase: BZ21_3460, lpdA; pyruvate dehydrogenase E2 component (dihydrolipoyllysine-residue acetyltransferase): aceF. Alternatively: 2 Reduced ferredoxin + Acetyl-CoA + CO2 + 2 H+ <=> 2 Oxidized ferredoxin + Pyruvate + CoA (R01196, EC 1.2.7.1). Catalysed by pyruvate-ferredoxin/flavodoxin oxidoreductase: nifJ (BZ21_1533). Alternatively: Pyruvate + CoA + Oxidized flavodoxin <=> Acetyl-CoA + CO2 + Reduced flavodoxin (R10866, EC 1.2.8.1). Catalysed by pyruvate-ferredoxin/flavodoxin oxidoreductase: nifJ.
4) Enzyme N6-(dihydrolipoyl)lysine <=> Enzyme N6-(lipoyl)lysine. Reaction R07618 (BZ21_3460, lpdA), as in step 6 of reaction sequence 1.

## Further reactions
* Oxaloacetate => Phosphoenolpyruvate. ATP + Oxaloacetate <=> ADP + Phosphoenolpyruvate + CO2 (R00341, EC 4.1.1.49). Catalysed by phosphoenolpyruvate carboxykinase (ATP): pckA (BZ21_3096).

Name of this pathway: Citrate cycle (TCA cycle) - Yersinia pseudotuberculosis MD67
KEGG pathway ypu00020
Class: Metabolism > Carbohydrate metabolism

## Modules complete in this genome
* Citrate cycle, first carbon oxidation, oxaloacetate => 2-oxoglutarate (M00010)
* Citrate cycle, second carbon oxidation, 2-oxoglutarate => oxaloacetate (M00011)
* Gluconeogenesis, oxaloacetate => fructose-6P (M00003)
* Citrate cycle (TCA cycle, Krebs cycle) (M00009)
* Pyruvate oxidation, pyruvate => acetyl-CoA (M00307)
